A KEGG organism pathway
Organism: Methanobrevibacter sp. YE315 (Prokaryotes > Archaea > Methanobacteriota > Methanobrevibacter)
Genes are placed on KEGG's reference pathway by orthology. The organism may not use every step.

Reaction sequence 1
1) D-Glucose 1-phosphate => dTDP-glucose. dTTP + D-Glucose 1-phosphate <=> Diphosphate + dTDP-glucose (R02328, EC 2.7.7.24). Catalysed by glucose-1-phosphate thymidylyltransferase: TL18_00310; UDP-N-acetylglucosamine diphosphorylase / glucose-1-phosphate thymidylyltransferase / UDP-N-acetylgalactosamine diphosphorylase / glucosamine-1-phosphate N-acetyltransferase / galactosamine-1-phosphate N-acetyltransferase: TL18_01350.
2) dTDP-glucose => dTDP-4-oxo-6-deoxy-D-glucose. dTDP-glucose <=> dTDP-4-oxo-6-deoxy-D-glucose + H2O (R06513, EC 4.2.1.46). Catalysed by dTDP-glucose 4,6-dehydratase: TL18_00320, TL18_03930.
3) dTDP-4-oxo-6-deoxy-D-glucose <=> dTDP-4-dehydro-beta-L-rhamnose (R06514, EC 5.1.3.13). Catalysed by dTDP-4-dehydrorhamnose 3,5-epimerase: TL18_00315.
4) dTDP-4-dehydro-beta-L-rhamnose => dTDP-L-rhamnose. dTDP-L-rhamnose + NADP+ <=> dTDP-4-dehydro-beta-L-rhamnose + NADPH + H+ (R02777, EC 1.1.1.133). Catalysed by dTDP-4-dehydrorhamnose reductase: TL18_00295.

Reaction sequence 2
1) D-Fructose 6-phosphate => D-Glucosamine 6-phosphate. L-Glutamine + D-Fructose 6-phosphate <=> L-Glutamate + D-Glucosamine 6-phosphate (R00768, EC 2.6.1.16). Catalysed by glutamine---fructose-6-phosphate transaminase (isomerizing): TL18_06795, TL18_08455.
2) D-Glucosamine 6-phosphate => alpha-D-Glucosamine 1-phosphate. alpha-D-Glucosamine 1-phosphate <=> D-Glucosamine 6-phosphate (R02060, EC 5.4.2.10). Catalysed by phosphoglucosamine mutase: TL18_01335.
3) alpha-D-Glucosamine 1-phosphate => N-Acetyl-alpha-D-glucosamine 1-phosphate. Acetyl-CoA + alpha-D-Glucosamine 1-phosphate <=> CoA + N-Acetyl-alpha-D-glucosamine 1-phosphate (R05332, EC 2.3.1.157). Catalysed by UDP-N-acetylglucosamine diphosphorylase / glucose-1-phosphate thymidylyltransferase / UDP-N-acetylgalactosamine diphosphorylase / glucosamine-1-phosphate N-acetyltransferase / galactosamine-1-phosphate N-acetyltransferase: TL18_01350.
4) N-Acetyl-alpha-D-glucosamine 1-phosphate => UDP-N-acetyl-alpha-D-glucosamine. UTP + N-Acetyl-alpha-D-glucosamine 1-phosphate <=> Diphosphate + UDP-N-acetyl-alpha-D-glucosamine (R00416, EC 2.7.7.23). Catalysed by UDP-N-acetylglucosamine diphosphorylase / glucose-1-phosphate thymidylyltransferase / UDP-N-acetylgalactosamine diphosphorylase / glucosamine-1-phosphate N-acetyltransferase / galactosamine-1-phosphate N-acetyltransferase: TL18_01350.

Reaction sequence 3
1) UDP-N-acetyl-alpha-D-glucosamine => UDP-N-acetyl-2-amino-2-deoxy-D-glucuronate. UDP-N-acetyl-alpha-D-glucosamine + 2 NAD+ + H2O <=> UDP-N-acetyl-2-amino-2-deoxy-D-glucuronate + 2 NADH + 2 H+ (R00421, EC 1.1.1.136). Catalysed by UDP-N-acetyl-D-glucosamine/UDP-N-acetyl-D-galactosamine dehydrogenase: TL18_08595.
2) UDP-N-acetyl-2-amino-2-deoxy-D-glucuronate <=> UDP-N-acetyl-D-galactosaminuronic acid (R08706, EC 5.1.3.45). Catalysed by UDP-N-acetylglucosamine/UDP-N-acetyl-alpha-D-glucosaminouronate 4-epimerase: TL18_03420.
3) From the substrate of step 1: UDP-N-acetyl-alpha-D-glucosamine <=> UDP-N-acetyl-D-galactosamine (R00418, EC 5.1.3.7). Catalysed by UDP-N-acetylglucosamine/UDP-N-acetyl-alpha-D-glucosaminouronate 4-epimerase: TL18_03420.
4) UDP-N-acetyl-D-galactosamine => UDP-N-acetyl-D-galactosaminuronic acid. UDP-N-acetyl-D-galactosamine + 2 NAD+ + H2O <=> UDP-N-acetyl-D-galactosaminuronic acid + 2 NADH + 2 H+ (R06894, EC 1.1.1.-). Catalysed by UDP-N-acetyl-D-glucosamine/UDP-N-acetyl-D-galactosamine dehydrogenase: TL18_08595.

Reaction sequence 4
1) UDP-N-acetyl-alpha-D-glucosamine <=> UDP-N-acetyl-D-mannosamine (R00420, EC 5.1.3.14). Catalysed by UDP-N-acetylglucosamine 2-epimerase (non-hydrolysing): TL18_06885, TL18_07955.
2) UDP-N-acetyl-D-mannosamine => UDP-N-acetyl-D-mannosaminouronate. UDP-N-acetyl-D-mannosamine + 2 NAD+ + H2O <=> UDP-N-acetyl-D-mannosaminouronate + 2 NADH + 2 H+ (R03317, EC 1.1.1.336). Catalysed by UDP-N-acetyl-D-mannosaminuronic acid dehydrogenase: TL18_00290.

Reaction sequence 5 (genes listed for only part of it)
1) D-Fructose 6-phosphate => D-Glucosamine 6-phosphate. Reaction R00768 (TL18_06795, TL18_08455), as in step 1 of reaction sequence 2.
2) D-Glucosamine 6-phosphate <=> D-Galactosamine 6-phosphate. Reaction R12220. No gene is listed for this step.
3) D-Galactosamine 6-phosphate => alpha-D-Galactosamine 1-phosphate. Reaction R12221. No gene is listed for this step.
4) alpha-D-Galactosamine 1-phosphate => N-Acetyl-alpha-D-galactosamine 1-phosphate. Acetyl-CoA + alpha-D-Galactosamine 1-phosphate <=> CoA + N-Acetyl-alpha-D-galactosamine 1-phosphate (R12242, EC 2.3.1.276). Catalysed by UDP-N-acetylglucosamine diphosphorylase / glucose-1-phosphate thymidylyltransferase / UDP-N-acetylgalactosamine diphosphorylase / glucosamine-1-phosphate N-acetyltransferase / galactosamine-1-phosphate N-acetyltransferase: TL18_01350.
5) N-Acetyl-alpha-D-galactosamine 1-phosphate => UDP-N-acetyl-D-galactosamine. UTP + N-Acetyl-alpha-D-galactosamine 1-phosphate <=> Diphosphate + UDP-N-acetyl-D-galactosamine (R10183, EC 2.7.7.83). Catalysed by UDP-N-acetylglucosamine diphosphorylase / glucose-1-phosphate thymidylyltransferase / UDP-N-acetylgalactosamine diphosphorylase / glucosamine-1-phosphate N-acetyltransferase / galactosamine-1-phosphate N-acetyltransferase: TL18_01350.

Reaction sequence 6 (genes listed for only part of it)
1) alpha-D-Glucose => alpha-D-Glucose 6-phosphate. Reaction R01786 or R02189. No gene is listed for this step.
2) alpha-D-Glucose 6-phosphate => D-Glucose 1-phosphate. D-Glucose 1-phosphate <=> alpha-D-Glucose 6-phosphate (R00959, EC 5.4.2.2). Catalysed by phosphomannomutase / phosphoglucomutase: TL18_01375.
3) D-Glucose 1-phosphate => UDP-glucose. UTP + D-Glucose 1-phosphate <=> Diphosphate + UDP-glucose (R00289, EC 2.7.7.9). Catalysed by UTP--glucose-1-phosphate uridylyltransferase: TL18_03925.

Further reactions
- D-Mannose 6-phosphate <=> D-Mannose 1-phosphate (R01818, EC 5.4.2.8). Catalysed by phosphomannomutase / phosphoglucomutase: TL18_01375.
- UDP-glucose <=> UDP-alpha-D-galactose (R00291, EC 5.1.3.2). Catalysed by UDP-glucose 4-epimerase: TL18_03420, TL18_03535, TL18_04140.

Name of this pathway: Biosynthesis of nucleotide sugars - Methanobrevibacter sp. YE315
KEGG pathway meye01250
Class: Pathway map

Modules complete in this genome
- dTDP-L-Rha biosynthesis, Glc-1P => dTDP-L-Rha (M00793)
- UDP-GlcNAc biosynthesis, prokaryotes, Fru-6P => UDP-GlcNAc (M00909)
- UDP-GalNAcA biosynthesis, UDP-GlcNAc => UDP-GalNAcA (M01036)
- UDP-ManNAcA biosynthesis, UDP-GlcNAc => UDP-ManNAcA (M01014)
